AGORA2 Staphylococcus aureus NN54: Lysine metabolism
Organism: Staphylococcus aureus NN54
8 reactions and 8 genes.

- L-Aspartate 4-semialdehyde + Pyruvate ⇌ 4-hydroxy-tetrahydrodipicolinate + Water + proton in the cytosol. 4-hydroxy-tetrahydrodipicolinate synthase, encoded by 1161392.3.564.peg.
- 4-hydroxy-tetrahydrodipicolinate + proton + Nicotinamide adenine dinucleotide - reduced ⇌ Water + Nicotinamide adenine dinucleotide + 2,3,4,5-Tetrahydrodipicolinate in the cytosol. 4-hydroxy-tetrahydrodipicolinate reductase, encoded by 1161392.3.565.peg.
- L-glutamate + Water + proton + 2,3,4,5-Tetrahydrodipicolinate → LL-2,6-Diaminoheptanedioate + 2-Oxoglutarate in the cytosol. L,L-diaminopimelate aminotransferase (irreversible), encoded by 1161392.3.566.peg.
- LL-2,6-Diaminoheptanedioate ⇌ meso-2,6-Diaminoheptanedioate in the cytosol. diaminopimelate epimerase (EC 5.1.1.7), encoded by NN54_RS03055.
- meso-2,6-Diaminoheptanedioate + proton → Carbon dioxide + L-lysine in the cytosol. diaminopimelate decarboxylase (EC 4.1.1.20), encoded by 1161392.3.2336_21.peg.
- proton + L-lysine → 1,5-Diaminopentane + Carbon dioxide in the cytosol. lysine decarboxylase (EC 4.1.1.18), encoded by NN54_RS14065.
- 2-Oxoglutarate + N6-Acetyl-LL-2,6-diaminoheptanedioate ⇌ N Acetyl L 2 amino 6 oxopimelate + L-glutamate in the cytosol. Acetyl-L,L-diaminopimelate aminotransferase (EC 2.6.1.-), encoded by 1161392.3.567.peg.
- Water + N6-Acetyl-LL-2,6-diaminoheptanedioate → LL-2,6-Diaminoheptanedioate + Acetate in the cytosol. N-acetyl-L,L-diaminopimelate deacetylase irreversible, encoded by 1161392.3.568_18.peg.

Genes: 1161392.3.566.peg, 1161392.3.565.peg, 1161392.3.564.peg, 1161392.3.567.peg, 1161392.3.568_18.peg, 1161392.3.2336_21.peg, NN54_RS03055, NN54_RS14065